Purine metabolism in Yarrowia lipolytica CLIB122
Subsystem of blankName (bioengtaltech/eciYali5-GEM), a genome-scale metabolic model of Yarrowia lipolytica CLIB122. It holds 86 reactions and 55 genes.

1. adenosylmethionine-8-amino-7-oxononanoate transaminase
   8-amino-7-oxononanoate + S-adenosyl-L-methionine <=> 7,8-diaminononanoate + S-adenosyl-4-methylthio-2-oxobutanoate  (cytoplasm)
   Genes: YALI0A08734g or YALI0C05709g

2. adenylate cyclase
   ATP => diphosphate + 3',5'-cyclic AMP  (cytoplasm)
   Genes: YALI0B18759g

3. 3',5'-cyclic-nucleotide phosphodiesterase
   H2O + 3',5'-cyclic AMP => H+_p+1 + AMP  (cytoplasm)
   Genes: YALI0E32527g or YALI0A08041g

4. adenosine monophosphate deaminase
   H+_p+1 + H2O + AMP => ammonium + IMP  (cytoplasm)
   Genes: YALI0E11495g

5. adenylosuccinate synthase
   GTP + L-aspartate + IMP => 2 H+_p+1 + adenylo-succinate + GDP + phosphate  (cytoplasm)
   Genes: YALI0E28963g

6. allantoinase
   allantoin + H2O <=> H+_p+1 + allantoate  (cytoplasm)
   Genes: YALI0F23243g

7. Ap4A hydrolase
   P(1),P(4)-bis(5'-adenosyl) tetraphosphate + H2O <=> 2 H+_p+1 + 2 ADP  (cytoplasm)
   Genes: YALI0E32736g

8. ATP adenylyltransferase
   H+_p+1 + ATP + ADP => P(1),P(4)-bis(5'-adenosyl) tetraphosphate + phosphate  (cytoplasm)
   Genes: YALI0F30349g

9. ATP adenylyltransferase
   H+_p+1 + ADP + GTP => P1-(5'-adenosyl),P4-(5'-guanosyl) tetraphosphate + phosphate  (cytoplasm)
   Genes: YALI0F30349g

10. ATP adenylyltransferase
   H+_p+1 + GTP + GDP => P(1),P(4)-bis(5'-guanosyl) tetraphosphate + phosphate  (cytoplasm)
   Genes: YALI0F30349g

11. guanine deaminase
   H+_p+1 + H2O + guanine => ammonium + 9H-xanthine  (cytoplasm)
   Genes: YALI0E25740g

12. xanthine phosphoribosyltransferase
   PRPP + 9H-xanthine => diphosphate + xanthosine-5-phosphate  (cytoplasm)
   Genes: YALI0E16753g

13. 5'-nucleotidase (XMP)
   H2O + xanthosine-5-phosphate => phosphate + xanthosine  (cytoplasm)
   Genes: YALI0A08217g or YALI0C19866g

14. purine-nucleoside phosphorylase (xanthosine)
   phosphate + xanthosine <=> 9H-xanthine + alpha-D-ribose 1-phosphate  (cytoplasm)
   Genes: YALI0F30129g

15. xanthine dehydrogenase
   NAD + H2O + 9H-xanthine => H+_p+1 + NADH + urate  (cytoplasm)
   Genes: YALI0A06974g

16. phosphoribosyl amino imidazolesuccinocarbozamide synthetase
   ATP + L-aspartate + phosphoribosyl-carboxy-aminoimidazole <=> H+_p+1 + ADP + 5'-phosphoribosyl-4-(N-succinocarboxamide)-5-aminoimidazole + phosphate  (cytoplasm)
   Genes: YALI0E33033g

17. adenylosuccinate lyase (AICAR)
   5'-phosphoribosyl-4-(N-succinocarboxamide)-5-aminoimidazole => AICAR + fumarate  (cytoplasm)
   Genes: YALI0B17402g

18. phosphoribosylaminoimidazolecarboxamide formyltransferase
   AICAR + 10-formyl-THF <=> THF + phosphoribosyl-formamido-carboxamide  (cytoplasm)
   Genes: YALI0D24409g

19. inosine monophosphate cyclohydrolase
   phosphoribosyl-formamido-carboxamide <=> H2O + IMP  (cytoplasm)
   Genes: YALI0D24409g

20. IMP dehydrogenase
   NAD + H2O + IMP => H+_p+1 + NADH + xanthosine-5-phosphate  (cytoplasm)
   Genes: YALI0D21530g

21. GMP synthase
   L-glutamine + ATP + H2O + xanthosine-5-phosphate => 2 H+_p+1 + diphosphate + L-glutamate + AMP + GMP  (cytoplasm)
   Genes: YALI0B16104g

22. 5'-nucleotidase (GMP)
   H2O + GMP => phosphate + guanosine  (cytoplasm)
   Genes: YALI0A08217g or YALI0C19866g

23. gnnuc
   guanosine => D-ribose + guanine  (cytoplasm)
   Genes: YALI0F03597g

24. guanine phosphoribosyltransferase
   PRPP + guanine => diphosphate + GMP  (cytoplasm)
   Genes: YALI0E16753g

25. guanylate kinase
   ATP + GMP <=> ADP + GDP  (cytoplasm)
   Genes: YALI0C16434g

26. guanylate kinase (GMP:dATP)
   dATP + GMP <=> GDP + dADP  (cytoplasm)
   Genes: YALI0C16434g

27. deoxyadenylate kinase
   ATP + dAMP <=> ADP + dADP  (cytoplasm)
   Genes: YALI0F09339g

28. nucleoside diphosphate kinase
   ATP + dADP <=> ADP + dATP  (cytoplasm)
   Genes: YALI0F09229g

29. purine-nucleoside phosphorylase (deoxyguanosine)
   phosphate + 2'-deoxyguanosine <=> 2-deoxy-D-ribofuranose 1-phosphate + guanine  (cytoplasm)
   Genes: YALI0F30129g

30. purine-nucleoside phosphorylase (deoxyadenosine)
   phosphate + 2'-deoxyadenosine <=> adenine + 2-deoxy-D-ribofuranose 1-phosphate  (cytoplasm)
   Genes: YALI0F30129g

31. adenine phosphoribosyltransferase
   adenine + PRPP => diphosphate + AMP  (cytoplasm)
   Genes: YALI0D05797g

32. purine-nucleoside phosphorylase (adenosine)
   adenosine + phosphate <=> adenine + alpha-D-ribose 1-phosphate  (cytoplasm)
   Genes: YALI0F30129g

33. phosphopentomutase
   alpha-D-ribose 1-phosphate <=> ribose-5-phosphate  (cytoplasm)
   Genes: YALI0E02244g or YALI0E02090g

34. phosphoribosylpyrophosphate synthetase
   ATP + ribose-5-phosphate => H+_p+1 + PRPP + AMP  (cytoplasm)
   Genes: (YALI0B00836g and YALI0E32351g) or (YALI0B00836g and YALI0F25047g)

35. hypoxanthine phosphoribosyltransferase (Hypoxanthine)
   PRPP + hypoxanthine => diphosphate + IMP  (cytoplasm)
   Genes: YALI0E16753g

36. 5'-nucleotidase (IMP)
   H2O + IMP => inosine + phosphate  (cytoplasm)
   Genes: YALI0E11913g

37. inosine phosphorylase
   inosine + phosphate <=> hypoxanthine + alpha-D-ribose 1-phosphate  (cytoplasm)
   Genes: YALI0F30129g

38. purine-nucleoside phosphorylase (deoxyinosine)
   phosphate + 2'-deoxyinosine <=> 2-deoxy-D-ribofuranose 1-phosphate + hypoxanthine  (cytoplasm)
   Genes: YALI0F30129g

39. guanosine phosphorylase
   phosphate + guanosine <=> guanine + alpha-D-ribose 1-phosphate  (cytoplasm)
   Genes: YALI0F30129g

40. phosphoribosylpyrophosphate amidotransferase
   L-glutamine + PRPP + H2O => diphosphate + L-glutamate + 5-phosphoribosylamine  (cytoplasm)
   Genes: YALI0B15304g

41. phosphoribosylglycinamidine synthetase
   ATP + L-glycine + 5-phosphoribosylamine => H+_p+1 + ADP + phosphate + 5-phospho-ribosyl-glycineamide  (cytoplasm)
   Genes: YALI0F21010g

42. glycinamide ribotide transformylase
   10-formyl-THF + 5-phospho-ribosyl-glycineamide => H+_p+1 + 5'-phosphoribosyl-N-formylglycineamide + THF  (cytoplasm)
   Genes: YALI0D03069g

43. 5'-phosphoribosylformyl glycinamidine synthetase
   L-glutamine + ATP + 5'-phosphoribosyl-N-formylglycineamide + H2O => H+_p+1 + ADP + 5'-phosphoribosyl-N-formylglycineamidine + phosphate + L-glutamate  (cytoplasm)
   Genes: YALI0F30019g

44. phopshoribosylaminoimidazole synthetase
   ATP + 5'-phosphoribosyl-N-formylglycineamidine => 2 H+_p+1 + ADP + phosphate + 5'-phosphoribosyl-5-aminoimidazole  (cytoplasm)
   Genes: YALI0F21010g

45. phosphoribosylaminoimidazole-carboxylase
   ATP + H2O + CO2 + 5'-phosphoribosyl-5-aminoimidazole => H+_p+1 + ADP + phosphate + phosphoribosyl-carboxy-aminoimidazole  (cytoplasm)
   Genes: YALI0B23188g

46. glycinamide ribonucleotide transformylase
   ATP + formate + 5-phospho-ribosyl-glycineamide => ADP + 5'-phosphoribosyl-N-formylglycineamide + phosphate  (cytoplasm)
   Genes: YALI0B23188g

47. adenylosuccinate lyase
   adenylo-succinate <=> fumarate + AMP  (cytoplasm)
   Genes: YALI0B17402g

48. urate oxidase
   oxygen + urate + H2O => 5-hydroxyisourate + hydrogen peroxide  (cytoplasm)
   Genes: YALI0F09251g

49. hydroxyisourate hydrolase
   5-hydroxyisourate + H2O => OHCU  (cytoplasm)
   Genes: YALI0F22605g

50. OHCU decarboxylase
   OHCU <=> allantoin + CO2  (cytoplasm)
   Genes: YALI0A01111g

51. allantoate amidinohydrolase
   allantoate + H2O <=> urea + ureidoglycolic acid  (cytoplasm)
   Genes: YALI0D18337g

52. ureidoglycolate hydrolase
   ureidoglycolic acid => glyoxylate + urea  (cytoplasm)
   Genes: YALI0F06710g

53. adenylate kinase
   ATP + AMP <=> 2 ADP  (cytoplasm)
   Genes: YALI0B00704g

54. adenylate kinase
   ATP + AMP <=> 2 ADP  (mitochondrion)
   Genes: YALI0F26521g

55. adenylate kinase (GTP)
   GTP + AMP <=> ADP + GDP  (mitochondrion)
   Genes: YALI0F26521g

56. 5'-nucleotidase (AMP)
   H2O + AMP => adenosine + phosphate  (cytoplasm)
   Genes: YALI0A08217g or YALI0C19866g

57. adenosine kinase
   ATP + adenosine => H+_p+1 + ADP + AMP  (cytoplasm)
   Genes: YALI0F23463g

58. 3',5'-cyclic-nucleotide phosphodiesterase
   H2O + 3',5'-cyclic dAMP => H+_p+1 + dAMP  (cytoplasm)
   Genes: YALI0A08041g

59. 5'-nucleotidase (dAMP)
   H2O + dAMP => phosphate + 2'-deoxyadenosine  (cytoplasm)
   Genes: YALI0A08217g or YALI0C19866g

60. 3',5'-cyclic-nucleotide phosphodiesterase
   H2O + 3',5'-cyclic IMP => H+_p+1 + IMP  (cytoplasm)
   Genes: YALI0A08041g

61. 3',5'-cyclic-nucleotide phosphodiesterase
   H2O + 3',5'-cyclic CMP => H+_p+1 + CMP  (cytoplasm)
   Genes: YALI0A08041g

62. NAD nucleosidase nuclear
   H2O + NAD => H+_p+1 + ADP-ribose + nicotinamide  (nucleus)
   Genes: YALI0D20724g or YALI0D02145g or YALI0F11583g

63. nucleoside diphosphatase
   ADP + H2O => H+_p+1 + phosphate + AMP  (cytoplasm)
   Genes: YALI0C19712g

64. nucleoside diphosphatase
   GDP + H2O => H+_p+1 + phosphate + GMP  (cytoplasm)
   Genes: YALI0C19712g

65. nucleoside diphosphate kinase
   ATP + GDP <=> ADP + GTP  (cytoplasm)
   Genes: YALI0F09229g

66. nucleoside diphosphate kinase
   ATP + dIDP <=> ADP + dITP  (cytoplasm)
   Genes: YALI0F09229g

67. 2'-Deoxyinosine-5'-triphosphate pyrophosphohydrolase
   H2O + dITP => H+_p+1 + 2'-deoxyinosine-5-phosphate + diphosphate  (cytoplasm)
   Genes: YALI0B22924g

68. nucleoside triphosphatase
   GTP + H2O => H+_p+1 + GDP + phosphate  (cytoplasm)
   Genes: YALI0C19712g

69. purine-nucleoside phosphorylase (adenosine)
   phosphate + adenosine <=> adenine + alpha-D-ribose 1-phosphate  (mitochondrion)
   Genes: YALI0F30129g

70. guanosine phosphorylase
   phosphate + guanosine <=> alpha-D-ribose 1-phosphate + guanine  (mitochondrion)
   Genes: YALI0F30129g

71. ribonucleoside-triphosphate reductase (ATP)
   ATP + TRX1 => H2O + dATP + TRX1-disulphide  (cytoplasm)
   Genes: YALI0F01496g

72. ribonucleoside-triphosphate reductase (GTP)
   GTP + TRX1 => H2O + TRX1-disulphide + dGTP  (cytoplasm)
   Genes: YALI0F01496g

73. nucleoside diphosphate kinase
   ATP + dGDP <=> ADP + dGTP  (cytoplasm)
   Genes: YALI0F09229g

74. 2'-Deoxyguanosine 5'-triphosphate diphosphohydrolase
   H2O + dGTP => H+_p+1 + diphosphate + dGMP  (cytoplasm)
   Genes: YALI0B22924g

75. 5'-nucleotidase (dGMP)
   H2O + dGMP => phosphate + 2'-deoxyguanosine  (cytoplasm)
   Genes: YALI0A08217g or YALI0C19866g

76. deoxyguanylate kinase (dGMP:ATP)
   ATP + dGMP <=> ADP + dGDP  (cytoplasm)
   Genes: YALI0C16434g

77. ribonucleotide reductase
   ADP + TRX1 => H2O + dADP + TRX1-disulphide  (cytoplasm)
   Genes: YALI0D03333g or YALI0F31735g or YALI0B03630g

78. ribonucleotide reductase
   GDP + TRX1 => H2O + dGDP + TRX1-disulphide  (cytoplasm)
   Genes: YALI0D03333g or YALI0F31735g or YALI0B03630g

79. GTP diphosphohydrolase (diphosphate-forming);
   GTP + H2O => H+_p+1 + diphosphate + GMP  (cytoplasm)
   Genes: YALI0B22924g

80. GTP diphosphate-lyase (cyclizing; 3',5'-cyclic-GMP-forming)
   GTP + H2O => H+_p+1 + diphosphate + 3',5'-cyclic GMP  (cytoplasm)
   Genes: YALI0B18759g

81. 3',5'-cyclic-nucleotide phosphodiesterase
   H2O + 3',5'-cyclic GMP => H+_p+1 + GMP  (cytoplasm)
   Genes: YALI0A08041g

82. ADP-ribose ribophosphohydrolase
   ADP-ribose + H2O => 2 H+_p+1 + AMP + ribose-5-phosphate  (cytoplasm)
   Genes: YALI0F26125g

83. nucleoside diphosphatase
   H2O + IDP => H+_p+1 + phosphate + IMP  (cytoplasm)
   Genes: YALI0C19712g

84. nucleoside diphosphate kinase
   ATP + IDP <=> ADP + ITP  (cytoplasm)
   Genes: YALI0F09229g

85. nucleoside triphosphatase
   H2O + ITP => H+_p+1 + phosphate + IDP  (cytoplasm)
   Genes: YALI0C19712g

86. Inosine 5'-triphosphate pyrophosphohydrolase
   H2O + ITP => H+_p+1 + diphosphate + IMP  (cytoplasm)
   Genes: YALI0B22924g

Genes: YALI0F06710g, YALI0E16753g, YALI0D05797g, YALI0F23463g, YALI0E11495g, YALI0A08734g, YALI0C05709g, YALI0B18759g, YALI0B00704g, YALI0F26521g, YALI0B17402g, YALI0E28963g, YALI0A08217g, YALI0C19866g, YALI0F09339g, YALI0D18337g, YALI0F23243g, YALI0E32736g, YALI0F30349g, YALI0E32527g, YALI0A08041g, YALI0C16434g, YALI0D03069g, YALI0B16104g, YALI0F03597g, YALI0E25740g, YALI0D21530g, YALI0D24409g, YALI0D20724g, YALI0D02145g, YALI0F11583g, YALI0E11913g, YALI0C19712g, YALI0F30019g, YALI0F09229g, YALI0F21010g, YALI0E02244g, YALI0E02090g, YALI0E33033g, YALI0B23188g, YALI0B15304g, YALI0B00836g, YALI0E32351g, YALI0F25047g, YALI0F30129g, YALI0F01496g, YALI0D03333g, YALI0F31735g, YALI0B03630g, YALI0B22924g, YALI0F26125g, YALI0A06974g, YALI0F09251g, YALI0F22605g, YALI0A01111g